Organism: Saccharomyces cerevisiae
Category: Metabolic

## Steps
1. Hydrogen Ion + Glycerone phosphate + NADPH => NADP + Glycerol 3-phosphate
2. (2E)-Hexadecenoyl-CoA + Glycerol 3-phosphate => Coenzyme A + 1-palmitoylglycerol 3-phosphate; catalyst: Glycerol-3-phosphate O-acyltransferase (GPT2, SCT1)
3. Palmityl-CoA + 1-palmitoylglycerol 3-phosphate => Coenzyme A + PA(16:1(11Z)/16:1(11Z)); catalyst: oleoyl-CoA: lysophosphatidate acyltransferase (LOA1, ALE1, TGL4, SLC1, TGL5)
4. Transport: PA(16:1(11Z)/16:1(11Z)) [Mitochondrial Outer Membrane] => PA(16:1(11Z)/16:1(11Z)) [Inner Membrane]; transporter: Ups1/Mdm35p heterodimer (UPS1, MDM35)
5. Transport: PA(16:1(11Z)/16:1(11Z)) [Endoplasmic Reticulum] => PA(16:1(11Z)/16:1(11Z)) [Mitochondrial Outer Membrane]; transporter: ERMES COMPLEX (MMM1, MDM12, MDM10, MDM34)
6. Cytidine triphosphate + Hydrogen Ion + PA(16:1(11Z)/16:1(11Z)) => CDP-DG(16:1(11Z)/16:1(11Z)) + Pyrophosphate; catalyst: Phosphatidate cytidylyltransferase (CDS1, TAM41); EC 2.7.7.41
7. CDP-DG(16:1(11Z)/16:1(11Z)) + Glycerol 3-phosphate => Cytidine monophosphate + Hydrogen Ion + PGP(16:1(11Z)/16:1(11Z)); catalyst: CDP-diacylglycerol--glycerol-3-phosphate 3-phosphatidyltransferase (PGS1); EC 2.7.8.5
8. Water + PGP(16:1(11Z)/16:1(11Z)) => PG(16:1(11Z)/16:1(11Z)) + Phosphate; catalyst: Phosphatidylglycerophosphatase GEP4, mitochondrial (GEP4); EC 3.1.3.27
9. CDP-DG(16:1(9Z)/16:1(11Z)) + PG(16:1(11Z)/16:1(11Z)) => Cytidine monophosphate + Hydrogen Ion + CL(16:1(11Z)/16:1(11Z)/16:1(9Z)/16:1(11Z)); catalyst: Cardiolipin synthase (CMP-forming) (CRD1); EC 2.7.8.41
10. CL(16:1(11Z)/16:1(11Z)/16:1(9Z)/16:1(11Z)) => CL(16:1(11Z)/16:1(11Z)/16:1(9Z)/16:1(11Z)) (the change is not specified)
11. CL(16:1(11Z)/16:1(11Z)/16:1(9Z)/16:1(11Z)) => 1-MLCL(0:0/16:0/16:0/16:0); catalyst: lipase Cldp1 (CENPK1137D_3078)
12. 1-MLCL(0:0/16:0/16:0/16:0) => 2-MLCL(16:0/16:0/16:0/0:0)
13. 2-MLCL(16:0/16:0/16:0/0:0) => 2-MLCL(16:0/16:0/16:0/0:0) (the change is not specified)
14. 2-MLCL(16:0/16:0/16:0/0:0) => CL(16:1(11Z)/16:1(11Z)/16:1(9Z)/16:1(11Z)); catalyst: transacylase Taz1p (CENPK1137D_1833)

## Proteins
Glycerol-3-phosphate O-acyltransferase 2 (GPT2, P36148); Glycerol-3-phosphate O-acyltransferase 1 (SCT1, P32784); acyl-CoA:lyso-phospholipid acyltransferase (ALE1, Q08548); Probable 1-acyl-sn-glycerol-3-phosphate acyltransferase (SLC1, P33333); Lipase 4 (TGL4, P36165); Lysophosphatidic acid:oleoyl-CoA acyltransferase 1 (LOA1, Q06508); Lipase 5 (TGL5, Q12043); CDP-diacylglycerol--glycerol-3-phosphate 3-phosphatidyltransferase (PGS1, P25578); Phosphatidate cytidylyltransferase, mitochondrial (TAM41, P53230); Phosphatidylglycerophosphatase GEP4, mitochondrial (GEP4, P38812); Protein UPS1, mitochondrial (UPS1, Q05776); Mitochondrial distribution and morphology protein 34 (MDM34, P53083); Phosphatidate cytidylyltransferase (CDS1, P38221); Mitochondrial distribution and morphology protein 35 (MDM35, O60200); Maintenance of mitochondrial morphology protein 1 (MMM1, P41800); Mitochondrial distribution and morphology protein 10 (MDM10, P18409); Mitochondrial distribution and morphology protein 12 (MDM12, Q92328); Cardiolipin synthase (CMP-forming) (CRD1, Q07560); lipase Cldp1 (CENPK1137D_3078, N1P9W4); transacylase Taz1p (CENPK1137D_1833, N1NWI7)

## Metabolites
(2E)-Hexadecenoyl-CoA; 1-MLCL(0:0/16:0/16:0/16:0); 1-palmitoylglycerol 3-phosphate; 2-MLCL(16:0/16:0/16:0/0:0); CDP-DG(16:1(11Z)/16:1(11Z)); CDP-DG(16:1(9Z)/16:1(11Z)); CL(16:1(11Z)/16:1(11Z)/16:1(9Z)/16:1(11Z)); Coenzyme A; Cytidine monophosphate; Cytidine triphosphate; Glycerol 3-phosphate; Glycerone phosphate; Hydrogen Ion; NADP; NADPH; PA(16:1(11Z)/16:1(11Z)); PG(16:1(11Z)/16:1(11Z)); PGP(16:1(11Z)/16:1(11Z)); Palmityl-CoA; Phosphate; Pyrophosphate; Water

## Description
The biosynthesis of cardiolipin (CL) begins in the endoplasmic reticulum. Glycerone phosphate interacts with an NADPH resulting in the release of NADP and glycerol 3-phosphate. Glycerol 3-phosphate reacts with glycerol-3-phosphate O-acyltransferase resulting in the release of 1-acyl-sn-glycerol 3-phosphate (lysophosphatidic acid or LysoPA). The resulting compound reacts with an acyl-CoA via lysophosphatidate acyltransferase, resulting in the release of a phosphatidic acid (PA or 1,2-diacyl-sn-glycerol 3-phosphate). Phosphatidic acid is transported to the mitochondrial outer membrane. Once in, it gets transported into the mitochondrial inner membrane. The phosphatidic acid reacts with cytidine triphosphate through a phosphatidate cytidyltransferase resulting in the release of a CDP-diacylglycerol (CDP-DG). The resulting compound reacts with a glycerol 3-phosphate through a CDP-diacylglycerol-glycerol-3-phosphate 3-phosphatidyltransferase resulting in the release of cytidine monophosphate and phosphatidylglycerophosphate (PGP). PGP reacts with phosphatidylglycerophosphatase GEP4 resulting in the release of phosphatidylglycerol (PG). PG reacts with a CDP-DG through a cardiolipin synthase resulting in the release of CL and cytidine monophosphate. Cardiolipin remodelling begins with the removal of an acyl chain to form 1-monolysocardiolipin (1-MLCL) via the lipase Cld1p. This is followed by the enzyme Taz1p transferring an acyl chain from a phospholipid (e.g. phosphatidylcholine) to reform cardiolipin.

## References
PMID 24184646

Pathway: Cardiolipin Biosynthesis CL(16:1(11Z)/16:1(11Z)/16:1(9Z)/16:1(11Z)) (SMP0011786, PW012644)